Cardiolipin Biosynthesis CL(16:1(9Z)/20:3(11Z,14Z,17Z)/20:2(11Z,14Z)/16:0) (SMP0285199)

Organism: Mus musculus
Category: Metabolite Pathway / Metabolic

Summary
Cardiolipin (CL) is an important component of the inner mitochondrial membrane where it constitutes about 20% of the total lipid composition. It is essential for the optimal function of numerous enzymes that are involved in mitochondrial energy metabolism (Wikipedia). Cardiolipin biosynthesis occurs mainly in the mitochondria, but there also exists an alternative synthesis route for CDP-diacylglycerol that takes place in the endoplasmic reticulum. This second route may supplement this pathway. All membrane-localized enzymes are coloured dark green in the image. First, dihydroxyacetone phosphate (or glycerone phosphate) from glycolysis is used by the cytosolic enzyme glycerol-3-phosphate dehydrogenase [NAD(+)] to synthesize sn-glycerol 3-phosphate. Second, the mitochondrial outer membrane enzyme glycerol-3-phosphate acyltransferase esterifies an acyl-group to the sn-1 position of sn-glycerol 3-phosphate to form 1-acyl-sn-glycerol 3-phosphate (lysophosphatidic acid or LPA). Third, the enzyme 1-acyl-sn-glycerol-3-phosphate acyltransferase converts LPA into phosphatidic acid (PA or 1,2-diacyl-sn-glycerol 3-phosphate) by esterifying an acyl-group to the sn-2 position of the glycerol backbone. PA is then transferred to the inner mitochondrial membrane to continue cardiolipin synthesis. Fourth, magnesium-dependent phosphatidate cytidylyltransferase catalyzes the conversion of PA into CDP-diacylglycerol. Fifth, CDP-diacylglycerol--glycerol-3-phosphate 3-phosphatidyltransferase synthesizes phosphatidylglycerophosphate (PGP). Sixth, phosphatidylglycerophosphatase and protein-tyrosine phosphatase dephosphorylates PGP to form phosphatidylglycerol (PG). Last, cardiolipin synthase catalyzes the synthesis of cardiolipin by transferring a phosphatidyl group from a second CDP-diacylglycerol to PG. It requires a divalent metal cation cofactor.

Proteins
Glycerol-3-phosphate dehydrogenase [NAD(+)], cytoplasmic (Gpd1, P13707); Glycerol-3-phosphate dehydrogenase [NAD(+)], cytoplasmic (Gpd1, Q5DTS5); 1-Acyl-sn-glycerol-3-phosphate acyltransferase epsilon (Agpat5, Q9D1E8); 1-acyl-sn-glycerol-3-phosphate acyltransferase epsilon (Agpat5, Q8CGN6); Phosphatidate cytidylyltransferase 2 (Cds2, Q99L43); Phosphatidate cytidylyltransferase 2 (Cds2, Q6NSU1); CDP-diacylglycerol--glycerol-3-phosphate 3-phosphatidyltransferase, mitochondrial (Pgs1, Q8BHF7); CDP-diacylglycerol--glycerol-3-phosphate 3-phosphatidyltransferase, mitochondrial (Pgs1, Q8R4R7); Phosphatidylglycerophosphatase and protein-tyrosine phosphatase 1 (Ptpmt1, Q66GT5); Phosphatidylglycerophosphatase and protein-tyrosine phosphatase 1 (Ptpmt1, Q9D622); Glycerol-3-phosphate acyltransferase; Cardiolipin synthase

Genes in the diagram
Gpam, Crls1

Metabolites
Coenzyme A; Cytidine monophosphate; Cytidine triphosphate; Dihydroxyacetone phosphate; Eicosatrienoyl-CoA; Glycerol 3-phosphate; Hydrogen Ion; LysoPA(16:1(9Z)/0:0); NAD; NADH; PG(16:0/16:0); Phosphate; Pyrophosphate; Water

Reactions among these elements
1. Dihydroxyacetone phosphate + NADH => Glycerol 3-phosphate + NAD; catalysed by Glycerol-3-phosphate dehydrogenase [NAD(+)], cytoplasmic (Gpd1)

References
PMID 3027100, PMID 3755721, PMID 3015943, PMID 1721057, PMID 16682971, PMID 16141072